One subsystem of Path2Models BMID000000142264, a genome-scale metabolic model of Helicobacter pylori 2018: 9 reactions and 6 genes.
The model assigns no subsystems; reactions are grouped by the KEGG pathway of their KEGG reaction, so a group may be only a fragment of its pathway. Arrows are two-way because the pipeline did not curate directions.

1. ATP:FMN adenylyltransferase, EC 2.7.7.2
   H(+) + ATP + flavin mononucleotide ⇌ diphosphate(3-) + FAD  (intracellular)
   Genes: hp2018_0366

2. GTP 7,8-8,9-dihydrolase (diphosphate-forming), EC 3.5.4.25
   3 H2O + GTP ⇌ 2 H(+) + diphosphate(3-) + formate + 2,5-diamino-4-hydroxy-6-(5-phosphonatoribosylamino)pyrimidine(3-)  (intracellular)
   Genes: hp2018_0784 or hp2018_0786

3. 2,5-Diamino-6-hydroxy-4-(5-phosphoribosylamino)-pyrimidine 2-aminohydrolase, EC 3.5.4.26
   H(+) + H2O + 2,5-diamino-4-hydroxy-6-(5-phosphonatoribosylamino)pyrimidine(3-) ⇌ NH4(+) + 5-amino-6-(5-phospho-D-ribosylamino)uracil  (intracellular)
   Genes: hp2018_1442

4. 5-amino-6-(5-phosphoribitylamino)uracil:NADP+ 1'-oxidoreductase, EC 1.1.1.193
   H(+) + 5-amino-6-(5-phospho-D-ribosylamino)uracil + NADPH ⇌ 5-amino-6-(5-phospho-D-ribitylamino)uracil + NADP(+)  (intracellular)
   Genes: hp2018_1442

5. D-ribulose 5-phosphate formate-lyase (L-3,4-dihydroxybutan-2-one 4-phosphate-forming), EC 4.1.99.12
   H(+) + 1-deoxy-L-glycero-tetrulose 4-phosphate + formate ⇌ D-ribulose 5-phosphate(2-)  (intracellular)
   Genes: hp2018_0786

6. ATP:riboflavin 5'-phosphotransferase, EC 2.7.1.26
   H(+) + flavin mononucleotide + ADP ⇌ riboflavin + ATP  (intracellular)
   Genes: hp2018_0366

7. 6,7-Dimethyl-8-(1-D-ribityl)lumazine:6,7-dimethyl-8-(1-D-ribityl)lumazine 2,3-butanediyltransferase, EC 2.5.1.9
   H(+) + riboflavin + 5-amino-6-(D-ribitylamino)uracil ⇌ H(+) + 2 6,7-dimethyl-8-(1-D-ribityl)lumazine  (intracellular)
   Genes: hp2018_1534

8. 5-amino-6-(D-ribitylamino)uracil butanedionetransferase, EC 2.5.1.78, 2.5.1.9
   H(+) + 6,7-dimethyl-8-(1-D-ribityl)lumazine + 2 H2O + phosphate ⇌ H(+) + 1-deoxy-L-glycero-tetrulose 4-phosphate + 5-amino-6-(D-ribitylamino)uracil  (intracellular)
   Genes: hp2018_0002

9. CTP:riboflavin 5'-phosphotransferase, EC 2.7.1.161
   H(+) + CDP + flavin mononucleotide ⇌ riboflavin + CTP(3-)  (intracellular)
   Genes: hp2018_0366

Genes: hp2018_0786, hp2018_0366, hp2018_0784, hp2018_1442, hp2018_0002, hp2018_1534

Subsystem: Riboflavin metabolism